Glycolysis / Gluconeogenesis in Syntrophomonas wolfei subsp. wolfei (strain DSM 2245B / Goettingen)
Subsystem of Path2Models BMID000000140261, a genome-scale metabolic model of Syntrophomonas wolfei subsp. wolfei (strain DSM 2245B / Goettingen). It holds 29 reactions and 34 genes.
The model assigns no subsystems; reactions are grouped by the KEGG pathway of their KEGG reaction, so a group may be only a fragment of its pathway. Arrows are two-way because the pipeline did not curate directions.

- D-fructofuranose 1,6-bisphosphate(4-) ⇌ D-glyceraldehyde 3-phosphate + glycerone phosphate in the intracellular. D-fructose-1,6-bisphosphate D-glyceraldehyde-3-phosphate-lyase (glycerone-phosphate-forming) (EC 4.1.2.13), encoded by Swol_2411.
- H(+) + NADH(2-) + 3-phosphonato-D-glyceroyl phosphate(4-) ⇌ D-glyceraldehyde 3-phosphate + NAD(+) + phosphate in the intracellular. D-glyceraldehyde-3-phosphate:NAD+ oxidoreductase (phosphorylating) (EC 1.2.1.12, 1.2.1.13, 1.2.1.59), encoded by Swol_0272.
- glycerone phosphate ⇌ D-glyceraldehyde 3-phosphate in the intracellular. D-glyceraldehyde-3-phosphate aldose-ketose-isomerase (EC 5.3.1.1), encoded by Swol_0274.
- 2 H(+) + 3-phospho-D-glycerate + 2 reduced ferredoxin ⇌ 2 oxidized ferredoxin + H2O + D-glyceraldehyde 3-phosphate in the intracellular. D-glyceraldehyde-3-phosphate:ferredoxin oxidoreductase (EC 1.2.7.5, 1.2.7.6), encoded by Swol_1703 or Swol_1835.
- H(+) + 3-phosphonato-D-glyceroyl phosphate(4-) + NADPH ⇌ NADP(+) + D-glyceraldehyde 3-phosphate + phosphate in the intracellular. D-glyceraldehyde-3-phosphate:NADP+ oxidoreductase (phosphorylating) (EC 1.2.1.13, 1.2.1.59), encoded by Swol_0272.
- H2O + NADP(+) + D-glyceraldehyde 3-phosphate ⇌ 2 H(+) + 3-phospho-D-glycerate + NADPH in the intracellular. D-glyceraldehyde 3-phosphate:NADP+ oxidoreductase (EC 1.2.1.9), encoded by Swol_1703 or Swol_1835.
- 3-phospho-D-glycerate ⇌ 2-phospho-D-glycerate in the intracellular. 2-Phospho-D-glycerate 2,3-phosphomutase (EC 5.4.2.1, 5.4.2.4), encoded by Swol_0275 or Swol_1301.
- H2O + phosphoenolpyruvate ⇌ 2-phospho-D-glycerate in the intracellular. 2-phospho-D-glycerate hydro-lyase (phosphoenolpyruvate-forming) (EC 4.2.1.11), encoded by Swol_0276.
- 3-phosphonato-D-glyceroyl phosphate(4-) + ADP ⇌ 3-phospho-D-glycerate + ATP in the intracellular. ATP:3-phospho-D-glycerate 1-phosphotransferase (EC 2.7.2.3), encoded by Swol_0273.
- H(+) + CO(2) + reduced ferredoxin + acetyl-CoA(4-) ⇌ CoA + oxidized ferredoxin + pyruvate in the intracellular. pyruvate:ferredoxin 2-oxidoreductase (CoA-acetylating) (EC 1.2.7.-, 1.2.7.1), encoded by Swol_1374 or Swol_1375 or Swol_1376 or Swol_1377 or Swol_2234 or Swol_2235 or Swol_2236 or Swol_2237 or Swol_1048 or Swol_1978.
- pyruvate + ATP ⇌ H(+) + ADP + phosphoenolpyruvate in the intracellular. ATP:pyruvate 2-O-phosphotransferase (EC 2.7.1.40), encoded by Swol_2040.
- H(+) + H(+) + pyruvate + Thiamine diphosphate ⇌ CO(2) + 2-Hydroxyethyl-ThPP in the intracellular. pyruvate:thiamin diphosphate acetaldehydetransferase (decarboxylating) (EC 1.2.4.1, 2.2.1.6, 4.1.1.1), encoded by Swol_2145 or Swol_2146 or Swol_1978 or Swol_1374 or Swol_1375 or Swol_1376 or Swol_1377 or Swol_2234 or Swol_2235 or Swol_2236 or Swol_2237.
- H(+) + [Dihydrolipoyllysine-residue acetyltransferase] S-acetyldihydrolipoyllysine + Thiamine diphosphate ⇌ 2-Hydroxyethyl-ThPP + Enzyme N6-(lipoyl)lysine in the intracellular. R03270 (EC 1.2.4.1), encoded by Swol_1978 or Swol_1374 or Swol_1375 or Swol_1376 or Swol_1377 or Swol_2234 or Swol_2235 or Swol_2236 or Swol_2237.
- H(+) + NADH(2-) + Enzyme N6-(lipoyl)lysine ⇌ dihydrolipoylprotein + NAD(+) in the intracellular. enzyme N6-(dihydrolipoyl)lysine:NAD+ oxidoreductase (EC 1.8.1.4), encoded by Swol_1978 or Swol_0036 or Swol_0037 or Swol_1398 or Swol_1399 or Swol_1400 or Swol_1401 or Swol_1374 or Swol_1375 or Swol_1376 or Swol_1377 or Swol_2234 or Swol_2235 or Swol_2236 or Swol_2237.
- dihydrolipoylprotein + acetyl-CoA(4-) ⇌ CoA + [Dihydrolipoyllysine-residue acetyltransferase] S-acetyldihydrolipoyllysine in the intracellular. acetyl-CoA:enzyme N6-(dihydrolipoyl)lysine S-acetyltransferase (EC 2.3.1.12), encoded by Swol_1978 or Swol_1374 or Swol_1375 or Swol_1376 or Swol_1377 or Swol_2234 or Swol_2235 or Swol_2236 or Swol_2237.
- H(+) + D-fructofuranose 1,6-bisphosphate(4-) + ADP ⇌ ATP + beta-D-fructofuranose 6-phosphate(2-) in the intracellular. ATP:D-fructose-6-phosphate 1-phosphotransferase (EC 2.7.1.11), encoded by Swol_1170 or Swol_2041 or Swol_2409.
- H2O + D-fructofuranose 1,6-bisphosphate(4-) ⇌ beta-D-fructofuranose 6-phosphate(2-) + phosphate in the intracellular. D-Fructose-1,6-bisphosphate 1-phosphohydrolase (EC 3.1.3.11), encoded by Swol_2409 or Swol_1170 or Swol_2041.
- beta-D-fructofuranose 6-phosphate(2-) ⇌ alpha-D-glucose 6-phosphate(2-) in the intracellular. alpha-D-Glucose 6-phosphate ketol-isomerase (EC 5.3.1.9), encoded by Swol_0260.
- alpha-D-glucose 6-phosphate(2-) ⇌ alpha-D-glucose 1-phosphate(2-) in the intracellular. alpha-D-Glucose 1-phosphate 1,6-phosphomutase (EC 5.4.2.10, 5.4.2.2, 5.4.2.5, 5.4.2.6, 5.4.2.8), encoded by Swol_2154.
- alpha-D-glucose 6-phosphate(2-) ⇌ beta-D-glucose 6-phosphate(2-) in the intracellular. alpha-D-Glucose 6-phosphate ketol-isomerase (EC 5.1.3.15, 5.3.1.9), encoded by Swol_0260.
- beta-D-fructofuranose 6-phosphate(2-) ⇌ beta-D-glucose 6-phosphate(2-) in the intracellular. D-glucose-6-phosphate aldose-ketose-isomerase (EC 5.3.1.9), encoded by Swol_0260.
- H(+) + beta-D-glucose 6-phosphate(2-) + ADP ⇌ beta-D-glucose + ATP in the intracellular. ATP:beta-D-glucose 6-phosphotransferase (EC 2.7.1.1, 2.7.1.2), encoded by Swol_0259.
- beta-D-glucose + an oligophosphate ⇌ an oligophosphate + beta-D-glucose 6-phosphate(2-) in the intracellular. Polyphosphate:D-glucose 6-phosphotransferase (EC 2.7.1.63), encoded by Swol_0259.
- an oligophosphate + alpha-D-glucose ⇌ an oligophosphate + alpha-D-glucose 6-phosphate(2-) in the intracellular. Polyphosphate:D-glucose 6-phosphotransferase (EC 2.7.1.63), encoded by Swol_0259.
- H(+) + alpha-D-glucose 6-phosphate(2-) + ADP ⇌ ATP + alpha-D-glucose in the intracellular. ATP:alpha-D-glucose 6-phosphotransferase (EC 2.7.1.1, 2.7.1.2), encoded by Swol_0259.
- H2O + alpha-D-glucose 6-phosphate(2-) ⇌ phosphate + alpha-D-glucose in the intracellular. alpha-D-Glucose 6-phosphate phosphohydrolase (EC 3.1.3.9), encoded by Swol_0259.
- H(+) + AMP + alpha-D-glucose 6-phosphate(2-) ⇌ ADP + alpha-D-glucose in the intracellular. ADP:D-glucose 6-phosphotransferase (EC 2.7.1.147), encoded by Swol_0259.
- H(+) + AMP + beta-D-glucose 6-phosphate(2-) ⇌ beta-D-glucose + ADP in the intracellular. ADP:D-glucose 6-phosphotransferase (EC 2.7.1.147), encoded by Swol_0259.
- H(+) + AMP + D-fructofuranose 1,6-bisphosphate(4-) ⇌ ADP + beta-D-fructofuranose 6-phosphate(2-) in the intracellular. ADP:D-fructose-6-phosphate 1-phosphotransferase (EC 2.7.1.146), encoded by Swol_1170 or Swol_2041 or Swol_2409.

Genes: Swol_2411, Swol_2040, Swol_0276, Swol_0275, Swol_1301, Swol_0272, Swol_0274, Swol_1170, Swol_2041, Swol_2409, Swol_0260, Swol_2154, Swol_0259, Swol_1978, Swol_0036, Swol_0037, Swol_1398, Swol_1399, Swol_1400, Swol_1401, Swol_1374, Swol_1375, Swol_1376, Swol_1377, Swol_2234, Swol_2235, Swol_2236, Swol_2237, Swol_0273, Swol_1048, Swol_1703, Swol_1835, Swol_2145, Swol_2146